One subsystem of AGORA 1.03 Clostridium glycolicum ATCC 14880 = DSM 1288, a genome-scale metabolic model of Clostridium glycolicum ATCC 14880 = DSM 1288: 17 reactions and 24 genes.

- ATP + 5-Phospho-alpha-D-ribose 1-diphosphate -> Diphosphate + 1-(5-Phosphoribosyl)-ATP in the cytosol. ATP phosphoribosyltransferase (EC 2.4.2.17), encoded by 1121315.3.peg.2326 or 1121315.3.peg.2330 or 1121315.3.peg.2331.
- Water + 1-(5-Phosphoribosyl)-ATP -> proton + Diphosphate + 1-(5-Phosphoribosyl)-AMP in the cytosol. phosphoribosyl-ATP pyrophosphatase (EC 3.6.1.31), encoded by g.207085.CDS.760 and g.207085.CDS.760.
- Water + 1-(5-Phosphoribosyl)-AMP -> 1-(5-Phosphoribosyl)-5-[(5-phosphoribosylamino)methylideneamino]imidazole-4-carboxamide in the cytosol. phosphoribosyl-AMP cyclohydrolase (EC 3.5.4.19), encoded by g.207085.CDS.760 and g.207085.CDS.760.
- 1-(5-Phosphoribosyl)-5-[(5-phosphoribosylamino)methylideneamino]imidazole-4-carboxamide <-> 5-[(5-phospho-1-deoxyribulos-1-ylamino)methylideneamino]-1-(5-phosphoribosyl)imidazole-4-carboxamide in the cytosol. 1-(5-phosphoribosyl)-5-[(5-phosphoribosylamino)methylideneamino)imidazole-4-carboxamide isomerase (EC 5.3.1.16), encoded by g.207085.CDS.1.
- L-glutamine + 5-[(5-phospho-1-deoxyribulos-1-ylamino)methylideneamino]-1-(5-phosphoribosyl)imidazole-4-carboxamide -> 5-Amino-1-(5-Phospho-D-ribosyl)imidazole-4-carboxamide + D-erythro-1-(Imidazol-4-yl)glycerol 3-phosphate + L-glutamate(1-) + proton in the cytosol. Imidazole-glycerol-3-phosphate synthase (EC 2.4.2.-, 4.1.3.-, 4.3.2.), encoded by 1121315.3.peg.2327.
- D-erythro-1-(Imidazol-4-yl)glycerol 3-phosphate -> Water + 3-(Imidazol-4-yl)-2-oxopropyl phosphate in the cytosol. imidazoleglycerol-phosphate dehydratase (EC 4.2.1.19), encoded by 1121315.3.peg.2328.
- 2-Oxoglutarate + L-Histidinol phosphate <-> L-glutamate(1-) + 3-(Imidazol-4-yl)-2-oxopropyl phosphate in the cytosol. Histidinol-phosphate aminotransferase (EC 2.6.1.9), encoded by 1121315.3.peg.2329.
- Water + L-Histidinol phosphate -> L-Histidinol + hydrogenphosphate in the cytosol. histidinol-phosphatase (EC 3.1.3.15), encoded by 1121315.3.peg.1974 or 1121315.3.peg.228 or 1121315.3.peg.576.
- Water + L-Histidinol + 2 Nicotinamide adenine dinucleotide -> 3 proton + L-histidine + 2 Nicotinamide adenine dinucleotide - reduced in the cytosol. histidinol dehydrogenase (EC 1.1.1.23), encoded by 1121315.3.peg.2324 or 1121315.3.peg.821.
- L-histidine -> Ammonium + Urocanate in the cytosol. Histidase, encoded by g.207085.CDS.2554.
- Water + Urocanate -> 4-Imidazolone-5-propanoate in the cytosol. Urocanase (EC 4.2.1.49), encoded by g.207085.CDS.2909 or g.207085.CDS.3738.
- 4-Imidazolone-5-propanoate + Water -> N-Formimidoyl-L-glutamate + proton in the cytosol. Imidazolonepropionase (EC 3.5.2, 3.5.2.7), encoded by g.207085.CDS.2778 or (g.207085.CDS.1046 or g.207085.CDS.1642).
- N-Formimidoyl-L-glutamate + Water + proton -> Formamide + L-glutamate(1-) in the cytosol. formimidoylglutamase (EC 3.5.3.8), encoded by g.207085.CDS.2763 or g.207085.CDS.3059.
- L-Histidinol + Nicotinamide adenine dinucleotide <-> proton + L-Histidinal + Nicotinamide adenine dinucleotide - reduced in the cytosol. L-histidinol:NAD+ oxidoreductase, encoded by g.207085.CDS.1465 or g.207085.CDS.1465.
- Water + L-Histidinal + Nicotinamide adenine dinucleotide -> 2 proton + L-histidine + Nicotinamide adenine dinucleotide - reduced in the cytosol. L-histidinal:NAD+ oxidoreductase, encoded by g.207085.CDS.1465 or g.207085.CDS.1465.
- Water + imidazole-4-acetaldehyde + Nicotinamide adenine dinucleotide -> 2 proton + imidazol-4-ylacetate + Nicotinamide adenine dinucleotide - reduced in the cytosol. Imidazole Acetaldeyde Dehydrogenase (EC 1.2.1.3), encoded by g.207085.CDS.11.
- Water + Indole-3-acetamide -> indole-3-acetate + Ammonium in the cytosol. iad[c] amidohydrolase, encoded by g.207085.CDS.263.

Genes: 1121315.3.peg.2326, 1121315.3.peg.2330, 1121315.3.peg.2331, g.207085.CDS.2763, g.207085.CDS.3059, g.207085.CDS.2554, 1121315.3.peg.2324, 1121315.3.peg.821, g.207085.CDS.1465, 1121315.3.peg.1974, 1121315.3.peg.228, 1121315.3.peg.576, 1121315.3.peg.2329, 1121315.3.peg.2327, 1121315.3.peg.2328, g.207085.CDS.11, g.207085.CDS.263, g.207085.CDS.2778, g.207085.CDS.1046, g.207085.CDS.1642, g.207085.CDS.760, g.207085.CDS.1, g.207085.CDS.2909, g.207085.CDS.3738

Subsystem: Histidine metabolism